One subsystem of AGORA2 Escherichia coli KTE143, a genome-scale metabolic model of Escherichia coli KTE143, version 2.01: 205 reactions and 73 genes (part 1 of 2).

1. 2-Acyl-1-(1-alkenyl)-sn-glycero-3-phosphate hydrolase
   2-Acyl-1-(1-Alkenyl)-Sn-Glycero-3-Phosphate + H2O <=> 1-Alkenyl-2-acylglycerol + 2 H+ + phosphate  (cytosol)
   Genes: WP_001298457.1

2. CDPcholine:1-alkenyl-2-acylglycerol cholinephosphotransferase
   1-Alkenyl-2-acylglycerol + CDPcholine <=> Choline plasmalogen + CMP + H+  (cytosol)
   Genes: WP_001296197.1

3. Acetyl-CoA:1-alkyl-sn-glycero-3-phosphate 2-O-acetyltransferase
   1-alkyl-sn-glycerol 3-phosphate(1-) + Acetyl-CoA + H+ <=> 2-Acetyl-1-alkyl-sn-glycero-3-phosphate + CoA  (cytosol)
   Genes: WP_001571523.1 or A1YW_RS13455

4. 14-methyl-hexa-decanoyl-ACP[acyl-carrier-protein] transferase, EC 2.3.1.180
   14-methyl-hexa-decanoyl-ACP + CoA <=> acyl carrier protein + fa12coa,Anteiso-C17:0 CoA Anteisoheptadecanoyl-CoA  (cytosol)
   Genes: A1YW_RS16960

5. 2-methylbutanoyl-CoA[acyl-carrier-protein] transferase, EC 2.3.1.180
   2-methylbutanoyl-CoA(4-) + acyl carrier protein <=> 2-methylbutanoyl-ACP,2-methylbutyryl-ACP + CoA  (cytosol)
   Genes: A1YW_RS16960

6. 12-methyl-tetra-decanoyl-ACP[acyl-carrier-protein] transferase, EC 2.3.1.180
   12-methyl-tetra-decanoyl-ACP + CoA <=> acyl carrier protein + fa4coa,Anteiso-C15:0 CoA Anteisopentadecanoyl-CoA  (cytosol)
   Genes: A1YW_RS16960

7. 2-methylpropionyl-CoA[acyl-carrier-protein] transferase, EC 2.3.1.180
   acyl carrier protein + isobutyryl-CoA(4-) <=> 2-methylpropionyl-ACP,isobutyryl-ACP + CoA  (cytosol)
   Genes: A1YW_RS16960

8. 14-methyl-pentadecanoyl-ACP[acyl-carrier-protein] transferase, EC 2.3.1.180
   14-methyl-pentadecanoyl-ACP + CoA <=> acyl carrier protein + fa6coa,Iso-C16:0 CoA Isohexadecanoyl-CoA  (cytosol)
   Genes: A1YW_RS16960

9. 15-methyl-hexa-decanoyl-ACP[acyl-carrier-protein] transferase, EC 2.3.1.180
   15-methyl-hexa-decanoyl-ACP + CoA <=> acyl carrier protein + fa11coa, Iso-C17:0 CoA Isoheptadecanoyl-CoA  (cytosol)
   Genes: A1YW_RS16960

10. 13-methyl-tetra-decanoyl-ACP[acyl-carrier-protein] transferase, EC 2.3.1.180
   13-methyl-tetra-decanoyl-ACP + CoA <=> acyl carrier protein + fa3coa,Iso-C15:0 CoA Isopentadecanoyl-CoA  (cytosol)
   Genes: A1YW_RS16960

11. 12-methyl-tridecanoyl-ACP[acyl-carrier-protein] transferase, EC 2.3.1.180
   12-methyl-tridecanoyl-ACP + CoA <=> acyl carrier protein + fa1coa,Iso-C14:0 CoA Isotetradecanoyl-CoA  (cytosol)
   Genes: A1YW_RS16960

12. 3-methylbutanoyl-CoA[acyl-carrier-protein] transferase, EC 2.3.1.180
   acyl carrier protein + Isovaleryl-CoA <=> 3-methylbutanoyl-ACP,isovaleryl-ACP + CoA  (cytosol)
   Genes: A1YW_RS16960

13. hexadecanoyl-ACP[acyl-carrier-protein] transferase, EC 2.3.1.180
   CoA + Palmitoyl-ACP (n-C16:0ACP) <=> acyl carrier protein + Palmitoyl-CoA (n-C16:0CoA)  (cytosol)
   Genes: A1YW_RS16960

14. stearyl-ACP[acyl-carrier-protein] transferase, EC 2.3.1.180
   CoA + Octadecanoyl-ACP (n-C18:0ACP) <=> acyl carrier protein + Stearoyl-CoA (n-C18:0CoA)  (cytosol)
   Genes: A1YW_RS16960

15. tetradecanoyl-ACP[acyl-carrier-protein] transferase, EC 2.3.1.180
   CoA + Myristoyl-ACP (n-C14:0ACP) <=> acyl carrier protein + Tetradecanoyl-CoA (n-C14:0CoA)  (cytosol)
   Genes: A1YW_RS16960

16. myristoyl-1-acylglycerol-3-phosphate O-acyltransferase, EC 2.3.1.51
   1-tetradecanoyl-sn-glycerol 3-phosphate + Tetradecanoyl-CoA (n-C14:0CoA) => CoA + 1,2-ditetradecanoyl-sn-glycerol 3-phosphate  (cytosol)
   Genes: WP_000965712.1 or A1YW_RS06755

17. CDP-diacylglycerol synthetase (n-C14:0), EC 2.7.7.41
   CTP + H+ + 1,2-ditetradecanoyl-sn-glycerol 3-phosphate => CDP-1,2-ditetradecanoylglycerol + Diphosphate  (cytosol)
   Genes: A1YW_RS21665 or A1YW_RS15230

18. CDP-Diacylglycerol pyrophostatase (n-C14:0), EC 3.6.1.26
   CDP-1,2-ditetradecanoylglycerol + H2O => CMP + 2 H+ + 1,2-ditetradecanoyl-sn-glycerol 3-phosphate  (cytosol)
   Genes: WP_000708998.1 or A1YW_RS02080

19. Phosphatidylglycerol synthase (n-C14:0), EC 2.7.8.5
   CDP-1,2-ditetradecanoylglycerol + Glycerol 3-phosphate => CMP + H+ + Phosphatidylglycerophosphate (ditetradecanoyl, n-C14:0)  (cytosol)
   Genes: A1YW_RS15235 or A1YW_RS12650 or WP_001160187.1

20. phosphatidylglycerol phosphate phosphatase (n-C14:0), EC 3.1.3.27
   H2O + Phosphatidylglycerophosphate (ditetradecanoyl, n-C14:0) => Phosphatidylglycerol (ditetradecanoyl, n-C14:0) + phosphate  (cytosol)
   Genes: (WP_000154044.1 or A1YW_RS20485) or (WP_001256530.1 or A1YW_RS15675)

21. myristoyl-cardiolipin synthase, EC 2.7.8.-
   2 Phosphatidylglycerol (ditetradecanoyl, n-C14:0) <=> cardiolipin (tetratetradecanoyl, n-C14:0) + Glycerol  (cytosol)
   Genes: A1YW_RS16270 or A1YW_RS18700

22. palmitoyl-cardiolipin synthase, EC 2.7.8.-
   2 Phosphatidylglycerol (dihexadecanoyl, n-C16:0) <=> cardiolipin (tetrahexadecanoyl, n-C16:0) + Glycerol  (cytosol)
   Genes: A1YW_RS18700 or A1YW_RS16270

23. stearoyl-cardiolipin synthase, EC 2.7.8.-
   2 Phosphatidylglycerol (dioctadecanoyl, n-C18:0) <=> cardiolipin (tetraoctadecanoyl, n-C18:0) + Glycerol  (cytosol)
   Genes: A1YW_RS16270 or A1YW_RS18700

24. anteisopentadecanoyl-cardiolipin synthase, EC 2.7.8.-
   2 Phosphatidylglycerol (12-methyl-tetradecanoyl, anteiso-C15) <=> cardiolipin (12-methyl-tetradecanoyl, anteiso-C15) + Glycerol  (cytosol)
   Genes: A1YW_RS16270 or A1YW_RS18700

25. anteisoheptadecanoyl-cardiolipin synthase, EC 2.7.8.-
   2 Phosphatidylglycerol (14-methyl-hexadecanoyl, anteiso-C17) <=> cardiolipin (14-methyl-hexadecanoyl, anteiso-C17) + Glycerol  (cytosol)
   Genes: A1YW_RS18700 or A1YW_RS16270

26. isotetradecanoyl-cardiolipin synthase, EC 2.7.8.-
   2 Phosphatidylglycerol (12-methyltridecanoyl, iso-C14) <=> cardiolipin (12-methyl-tridecanoyl, iso-C14) + Glycerol  (cytosol)
   Genes: A1YW_RS16270 or A1YW_RS18700

27. isopentadecanoyl-cardiolipin synthase, EC 2.7.8.-
   2 Phosphatidylglycerol (13-methyltetradecanoyl, iso-C15) <=> cardiolipin (13-methyl-tetradecanoyl, iso-C15) + Glycerol  (cytosol)
   Genes: A1YW_RS18700 or A1YW_RS16270

28. isohexadecanoyl-cardiolipin synthase, EC 2.7.8.-
   2 Phosphatidylglycerol (14-methylpentadecanoyl, iso-C16) <=> cardiolipin (14-methyl-pentadecanoyl, iso-C16) + Glycerol  (cytosol)
   Genes: A1YW_RS18700 or A1YW_RS16270

29. isoheptadecanoyl-cardiolipin synthase, EC 2.7.8.-
   2 Phosphatidylglycerol (15-methyl-hexadecanoyl, iso-C17) <=> cardiolipin (15-methyl-hexadecanoyl, iso-C17) + Glycerol  (cytosol)
   Genes: A1YW_RS18700 or A1YW_RS16270

30. Glycerol dehydrogenase, EC 1.1.1.6
   Glycerol + NAD+ => glycerone + H+ + NADH  (cytosol)
   Genes: (WP_001572030.1 or WP_000374017.1 or A1YW_RS19575 or A1YW_RS01930 or A1YW_RS04425) or (A1YW_RS04425 or A1YW_RS01930 or A1YW_RS19575 or WP_000374017.1 or WP_001572030.1)

31. Glycerol Kinase, EC 2.7.1.30
   ATP + Glycerol => ADP + Glycerol 3-phosphate + H+  (cytosol)
   Genes: WP_000136788.1 or A1YW_RS02040

32. glycerol-3-phosphate acyltransferase (C12:0), EC 2.3.1.15
   Dodecanoyl-ACP (n-C12:0ACP) + Glycerol 3-phosphate => 1-acyl-sn-glycerol 3-phosphate(2-) + acyl carrier protein  (cytosol)
   Genes: (A1YW_RS01410 or WP_001272796.1) or (A1YW_RS06550 and A1YW_RS16970)

33. 1-tetradecanoyl-sn-glycerol 3-phosphate O-acyltransferase (n-C12:0), EC 2.3.1.51
   1-acyl-sn-glycerol 3-phosphate(2-) + Dodecanoyl-ACP (n-C12:0ACP) => acyl carrier protein + 1,2-didodecanoyl-sn-glycerol 3-phosphate  (cytosol)
   Genes: WP_000965712.1 or A1YW_RS06755

34. CDP-diacylglycerol synthetase (n-C12:0), EC 2.7.7.41
   CTP + H+ + 1,2-didodecanoyl-sn-glycerol 3-phosphate => CDP-1,2-didodecanoylglycerol + Diphosphate  (cytosol)
   Genes: A1YW_RS15230 or A1YW_RS21665

35. CDP-Diacylglycerol pyrophostatase (n-C12:0), EC 3.6.1.26
   CDP-1,2-didodecanoylglycerol + H2O => CMP + 2 H+ + 1,2-didodecanoyl-sn-glycerol 3-phosphate  (cytosol)
   Genes: A1YW_RS02080 or WP_000708998.1

36. Phosphatidylglycerol synthase (n-C12:0), EC 2.7.8.5
   CDP-1,2-didodecanoylglycerol + Glycerol 3-phosphate => CMP + H+ + Phosphatidylglycerophosphate (didodecanoyl, n-C12:0)  (cytosol)
   Genes: A1YW_RS15235 or A1YW_RS12650 or WP_001160187.1

37. phosphatidylglycerol phosphate phosphatase (n-C14:0), EC 3.1.3.27
   H2O + Phosphatidylglycerophosphate (didodecanoyl, n-C12:0) => Phosphatidylglycerol (didodecanoyl, n-C12:0) + phosphate  (cytosol)
   Genes: (A1YW_RS20485 or WP_000154044.1) or (A1YW_RS15675 or WP_001256530.1)

38. Phosphatidylserine syntase (n-C12:0), EC 2.7.8.8
   CDP-1,2-didodecanoylglycerol + L-serine => CMP + H+ + phosphatidylserine (didodecanoyl, n-C12:0)  (cytosol)
   Genes: A1YW_RS09260

39. Phosphatidylserine decarboxylase (n-C12:0), EC 4.1.1.65
   H+ + phosphatidylserine (didodecanoyl, n-C12:0) => CO2 + phosphatidylethanolamine (didodecanoyl, n-C12:0)  (cytosol)
   Genes: WP_001572265.1 or A1YW_RS00570

40. Lysophospholipase L1 (2-acylglycerophosphotidate, n-C12:0), EC 3.1.1.5
   1-acyl-sn-glycerol 3-phosphate(2-) + H2O => laurate + Glycerol 3-phosphate + H+  (cytosol)
   Genes: A1YW_RS02595 or WP_000487654.1

41. glycerol-3-phosphate acyltransferase (C14:0), EC 2.3.1.15
   Glycerol 3-phosphate + Myristoyl-ACP (n-C14:0ACP) => 1-tetradecanoyl-sn-glycerol 3-phosphate + acyl carrier protein  (cytosol)
   Genes: (A1YW_RS01410 or WP_001272796.1) or (A1YW_RS06550 and A1YW_RS16970)

42. 1-tetradecanoyl-sn-glycerol 3-phosphate O-acyltransferase (n-C14:0), EC 2.3.1.51
   1-tetradecanoyl-sn-glycerol 3-phosphate + Myristoyl-ACP (n-C14:0ACP) => acyl carrier protein + 1,2-ditetradecanoyl-sn-glycerol 3-phosphate  (cytosol)
   Genes: WP_000965712.1 or A1YW_RS06755

43. Lysophospholipase L1 (2-acylglycerophosphotidate, n-C14:0), EC 3.1.1.5
   1-tetradecanoyl-sn-glycerol 3-phosphate + H2O => Glycerol 3-phosphate + H+ + tetradecanoate (n-C14:0)  (cytosol)
   Genes: WP_000487654.1 or A1YW_RS02595

44. glycerol-3-phosphate acyltransferase (C14:1), EC 2.3.1.15
   Glycerol 3-phosphate + cis-tetradec-7-enoyl-[acyl-carrier protein] (n-C14:1) => 1-tetradec-7-enoyl-sn-glycerol 3-phosphate + acyl carrier protein  (cytosol)
   Genes: (WP_001272796.1 or A1YW_RS01410) or (A1YW_RS16970 and A1YW_RS06550)

45. 1-tetradec-7-enoyl-sn-glycerol 3-phosphate O-acyltransferase (n-C14:1), EC 2.3.1.51
   1-tetradec-7-enoyl-sn-glycerol 3-phosphate + cis-tetradec-7-enoyl-[acyl-carrier protein] (n-C14:1) => acyl carrier protein + 1,2-ditetradec-7-enoyl-sn-glycerol 3-phosphate  (cytosol)
   Genes: A1YW_RS06755 or WP_000965712.1

46. CDP-diacylglycerol synthetase (n-C14:1), EC 2.7.7.41
   CTP + H+ + 1,2-ditetradec-7-enoyl-sn-glycerol 3-phosphate => CDP-1,2-ditetradec-7-enoylglycerol + Diphosphate  (cytosol)
   Genes: A1YW_RS21665 or A1YW_RS15230

47. CDP-Diacylglycerol pyrophostatase (n-C14:1), EC 3.6.1.26
   CDP-1,2-ditetradec-7-enoylglycerol + H2O => CMP + 2 H+ + 1,2-ditetradec-7-enoyl-sn-glycerol 3-phosphate  (cytosol)
   Genes: WP_000708998.1 or A1YW_RS02080

48. Phosphatidylglycerol synthase (n-C14:1), EC 2.7.8.5
   CDP-1,2-ditetradec-7-enoylglycerol + Glycerol 3-phosphate => CMP + H+ + Phosphatidylglycerophosphate (ditetradec-7-enoyl, n-C14:1)  (cytosol)
   Genes: WP_001160187.1 or A1YW_RS15235 or A1YW_RS12650

49. phosphatidylglycerol phosphate phosphatase (n-C14:1), EC 3.1.3.27
   H2O + Phosphatidylglycerophosphate (ditetradec-7-enoyl, n-C14:1) => Phosphatidylglycerol (ditetradec-7-enoyl, n-C14:1) + phosphate  (cytosol)
   Genes: (A1YW_RS20485 or WP_000154044.1) or (WP_001256530.1 or A1YW_RS15675)

50. Phosphatidylserine syntase (n-C14:1), EC 2.7.8.8
   CDP-1,2-ditetradec-7-enoylglycerol + L-serine => CMP + H+ + phosphatidylserine (ditetradec-7-enoyl, n-C14:1)  (cytosol)
   Genes: A1YW_RS09260

51. Phosphatidylserine decarboxylase (n-C14:1), EC 4.1.1.65
   H+ + phosphatidylserine (ditetradec-7-enoyl, n-C14:1) => CO2 + phosphatidylethanolamine (ditetradec-7-enoyl, n-C14:1)  (cytosol)
   Genes: WP_001572265.1 or A1YW_RS00570

52. Lysophospholipase L1 (2-acylglycerophosphotidate, n-C14:1), EC 3.1.1.5
   1-tetradec-7-enoyl-sn-glycerol 3-phosphate + H2O => Glycerol 3-phosphate + H+ + tetradecenoate (n-C14:1)  (cytosol)
   Genes: A1YW_RS02595 or WP_000487654.1

53. glycerol-3-phosphate acyltransferase (C16:0), EC 2.3.1.15
   Glycerol 3-phosphate + Palmitoyl-ACP (n-C16:0ACP) => 1-hexadecanoyl-sn-glycerol 3-phosphate + acyl carrier protein  (cytosol)
   Genes: (WP_001272796.1 or A1YW_RS01410) or (A1YW_RS06550 and A1YW_RS16970)

54. palmitoyl-1-acylglycerol-3-phosphate O-acyltransferase, EC 2.3.1.51
   1-hexadecanoyl-sn-glycerol 3-phosphate + Palmitoyl-CoA (n-C16:0CoA) => CoA + 1,2-dihexadecanoyl-sn-glycerol 3-phosphate  (cytosol)
   Genes: WP_000965712.1 or A1YW_RS06755

55. CDP-diacylglycerol synthetase (n-C16:0), EC 2.7.7.41
   CTP + H+ + 1,2-dihexadecanoyl-sn-glycerol 3-phosphate => CDP-1,2-dihexadecanoylglycerol + Diphosphate  (cytosol)
   Genes: A1YW_RS21665 or A1YW_RS15230

56. CDP-Diacylglycerol pyrophostatase (n-C16:0), EC 3.6.1.26
   CDP-1,2-dihexadecanoylglycerol + H2O => CMP + 2 H+ + 1,2-dihexadecanoyl-sn-glycerol 3-phosphate  (cytosol)
   Genes: A1YW_RS02080 or WP_000708998.1

57. Phosphatidylglycerol synthase (n-C16:0), EC 2.7.8.5
   CDP-1,2-dihexadecanoylglycerol + Glycerol 3-phosphate => CMP + H+ + Phosphatidylglycerophosphate (dihexadecanoyl, n-C16:0)  (cytosol)
   Genes: A1YW_RS15235 or A1YW_RS12650 or WP_001160187.1

58. phosphatidylglycerol phosphate phosphatase (n-C16:0), EC 3.1.3.27
   H2O + Phosphatidylglycerophosphate (dihexadecanoyl, n-C16:0) => Phosphatidylglycerol (dihexadecanoyl, n-C16:0) + phosphate  (cytosol)
   Genes: (A1YW_RS20485 or WP_000154044.1) or (WP_001256530.1 or A1YW_RS15675)

59. Phosphatidylserine syntase (n-C16:0), EC 2.7.8.8
   CDP-1,2-dihexadecanoylglycerol + L-serine => CMP + H+ + phosphatidylserine (dihexadecanoyl, n-C16:0)  (cytosol)
   Genes: A1YW_RS09260

60. Phosphatidylserine decarboxylase (n-C16:0), EC 4.1.1.65
   H+ + phosphatidylserine (dihexadecanoyl, n-C16:0) => CO2 + phosphatidylethanolamine (dihexadecanoyl, n-C16:0)  (cytosol)
   Genes: A1YW_RS00570 or WP_001572265.1

61. 1-hexadecanoyl-sn-glycerol 3-phosphate O-acyltransferase (n-C16:0), EC 2.3.1.51
   1-hexadecanoyl-sn-glycerol 3-phosphate + Palmitoyl-ACP (n-C16:0ACP) => acyl carrier protein + 1,2-dihexadecanoyl-sn-glycerol 3-phosphate  (cytosol)
   Genes: A1YW_RS06755 or WP_000965712.1

62. Lysophospholipase L1 (2-acylglycerophosphotidate, n-C16:0), EC 3.1.1.5
   1-hexadecanoyl-sn-glycerol 3-phosphate + H2O => Glycerol 3-phosphate + H+ + Hexadecanoate (n-C16:0)  (cytosol)
   Genes: A1YW_RS02595 or WP_000487654.1

63. glycerol-3-phosphate acyltransferase (C16:1), EC 2.3.1.15
   Glycerol 3-phosphate + cis-hexadec-9-enoyl-[acyl-carrier protein] (n-C16:1) => 1-hexadec-9-enoyl-sn-glycerol 3-phosphate + acyl carrier protein  (cytosol)
   Genes: (WP_001272796.1 or A1YW_RS01410) or (A1YW_RS16970 and A1YW_RS06550)

64. 1-hexadec-7-enoyl-sn-glycerol 3-phosphate O-acyltransferase (n-C16:1), EC 2.3.1.51
   1-hexadec-9-enoyl-sn-glycerol 3-phosphate + cis-hexadec-9-enoyl-[acyl-carrier protein] (n-C16:1) => acyl carrier protein + 1,2-dihexadec-9-enoyl-sn-glycerol 3-phosphate  (cytosol)
   Genes: A1YW_RS06755 or WP_000965712.1

65. CDP-diacylglycerol synthetase (n-C16:1), EC 2.7.7.41
   CTP + H+ + 1,2-dihexadec-9-enoyl-sn-glycerol 3-phosphate => CDP-1,2-dihexadec-9-enoylglycerol + Diphosphate  (cytosol)
   Genes: A1YW_RS15230 or A1YW_RS21665

66. CDP-Diacylglycerol pyrophostatase (n-C16:1), EC 3.6.1.26
   CDP-1,2-dihexadec-9-enoylglycerol + H2O => CMP + 2 H+ + 1,2-dihexadec-9-enoyl-sn-glycerol 3-phosphate  (cytosol)
   Genes: A1YW_RS02080 or WP_000708998.1

67. Phosphatidylglycerol synthase (n-C16:1), EC 2.7.8.5
   CDP-1,2-dihexadec-9-enoylglycerol + Glycerol 3-phosphate => CMP + H+ + Phosphatidylglycerophosphate (dihexadec-9-enoyl, n-C16:1)  (cytosol)
   Genes: WP_001160187.1 or A1YW_RS12650 or A1YW_RS15235

68. phosphatidylglycerol phosphate phosphatase (n-C16:1), EC 3.1.3.27
   H2O + Phosphatidylglycerophosphate (dihexadec-9-enoyl, n-C16:1) => Phosphatidylglycerol (dihexadec-9-enoyl, n-C16:1) + phosphate  (cytosol)
   Genes: (WP_000154044.1 or A1YW_RS20485) or (A1YW_RS15675 or WP_001256530.1)

69. Phosphatidylserine syntase (n-C16:1), EC 2.7.8.8
   CDP-1,2-dihexadec-9-enoylglycerol + L-serine => CMP + H+ + phosphatidylserine (dihexadec-9-enoyl, n-C16:1)  (cytosol)
   Genes: A1YW_RS09260

70. Phosphatidylserine decarboxylase (n-C16:1), EC 4.1.1.65
   H+ + phosphatidylserine (dihexadec-9-enoyl, n-C16:1) => CO2 + phosphatidylethanolamine (dihexadec-9enoyl, n-C16:1)  (cytosol)
   Genes: WP_001572265.1 or A1YW_RS00570

71. Lysophospholipase L1 (2-acylglycerophosphotidate, n-C16:1), EC 3.1.1.5
   1-hexadec-9-enoyl-sn-glycerol 3-phosphate + H2O => Glycerol 3-phosphate + H+ + Hexadecenoate (n-C16:1)  (cytosol)
   Genes: A1YW_RS02595 or WP_000487654.1

72. glycerol-3-phosphate acyltransferase (C18:0), EC 2.3.1.15
   Glycerol 3-phosphate + Octadecanoyl-ACP (n-C18:0ACP) => 1-octadecanoyl-sn-glycerol 3-phosphate + acyl carrier protein  (cytosol)
   Genes: (WP_001272796.1 or A1YW_RS01410) or (A1YW_RS06550 and A1YW_RS16970)

73. stearoyl-1-acylglycerol-3-phosphate O-acyltransferase, EC 2.3.1.51
   1-octadecanoyl-sn-glycerol 3-phosphate + Stearoyl-CoA (n-C18:0CoA) => CoA + 1,2-dioctadecanoyl-sn-glycerol 3-phosphate  (cytosol)
   Genes: WP_000965712.1 or A1YW_RS06755

74. CDP-diacylglycerol synthetase (n-C18:0), EC 2.7.7.41
   CTP + H+ + 1,2-dioctadecanoyl-sn-glycerol 3-phosphate => CDP-1,2-dioctadecanoylglycerol + Diphosphate  (cytosol)
   Genes: A1YW_RS21665 or A1YW_RS15230

75. CDP-Diacylglycerol pyrophostatase (n-C18:0), EC 3.6.1.26
   CDP-1,2-dioctadecanoylglycerol + H2O => CMP + 2 H+ + 1,2-dioctadecanoyl-sn-glycerol 3-phosphate  (cytosol)
   Genes: A1YW_RS02080 or WP_000708998.1

76. Phosphatidylglycerol synthase (n-C18:0), EC 2.7.8.5
   CDP-1,2-dioctadecanoylglycerol + Glycerol 3-phosphate => CMP + H+ + Phosphatidylglycerophosphate (dioctadecanoyl, n-C18:0)  (cytosol)
   Genes: A1YW_RS12650 or A1YW_RS15235 or WP_001160187.1

77. phosphatidylglycerol phosphate phosphatase (n-C18:0), EC 3.1.3.27
   H2O + Phosphatidylglycerophosphate (dioctadecanoyl, n-C18:0) => Phosphatidylglycerol (dioctadecanoyl, n-C18:0) + phosphate  (cytosol)
   Genes: (A1YW_RS20485 or WP_000154044.1) or (WP_001256530.1 or A1YW_RS15675)

78. Phosphatidylserine syntase (n-C18:0), EC 2.7.8.8
   CDP-1,2-dioctadecanoylglycerol + L-serine => CMP + H+ + phosphatidylserine (dioctadecanoyl, n-C18:0)  (cytosol)
   Genes: A1YW_RS09260

79. Phosphatidylserine decarboxylase (n-C18:0), EC 4.1.1.65
   H+ + phosphatidylserine (dioctadecanoyl, n-C18:0) => CO2 + phosphatidylethanolamine (dioctadecanoyl, n-C18:0)  (cytosol)
   Genes: A1YW_RS00570 or WP_001572265.1

80. 1-octadecanoyl-sn-glycerol 3-phosphate O-acyltransferase (n-C18:0), EC 2.3.1.51
   1-octadecanoyl-sn-glycerol 3-phosphate + Octadecanoyl-ACP (n-C18:0ACP) => acyl carrier protein + 1,2-dioctadecanoyl-sn-glycerol 3-phosphate  (cytosol)
   Genes: A1YW_RS06755 or WP_000965712.1

81. Lysophospholipase L1 (2-acylglycerophosphotidate, n-C18:0), EC 3.1.1.5
   1-octadecanoyl-sn-glycerol 3-phosphate + H2O => Glycerol 3-phosphate + H+ + octadecanoate (n-C18:0)  (cytosol)
   Genes: WP_000487654.1 or A1YW_RS02595

82. glycerol-3-phosphate acyltransferase (C18:1), EC 2.3.1.15
   Glycerol 3-phosphate + cis-octadec-11-enoyl-[acyl-carrier protein] (n-C18:1) => 1-octadec-11-enoyl-sn-glycerol 3-phosphate + acyl carrier protein  (cytosol)
   Genes: (A1YW_RS01410 or WP_001272796.1) or (A1YW_RS06550 and A1YW_RS16970)

83. 1-octadec-7-enoyl-sn-glycerol 3-phosphate O-acyltransferase (n-C18:1), EC 2.3.1.51
   1-octadec-11-enoyl-sn-glycerol 3-phosphate + cis-octadec-11-enoyl-[acyl-carrier protein] (n-C18:1) => acyl carrier protein + 1,2-dioctadec-11-enoyl-sn-glycerol 3-phosphate  (cytosol)
   Genes: A1YW_RS06755 or WP_000965712.1

84. CDP-diacylglycerol synthetase (n-C18:1), EC 2.7.7.41
   CTP + H+ + 1,2-dioctadec-11-enoyl-sn-glycerol 3-phosphate => CDP-1,2-dioctadec-11-enoylglycerol + Diphosphate  (cytosol)
   Genes: A1YW_RS15230 or A1YW_RS21665

85. CDP-Diacylglycerol pyrophostatase (n-C18:1), EC 3.6.1.26
   CDP-1,2-dioctadec-11-enoylglycerol + H2O => CMP + 2 H+ + 1,2-dioctadec-11-enoyl-sn-glycerol 3-phosphate  (cytosol)
   Genes: A1YW_RS02080 or WP_000708998.1

86. Phosphatidylglycerol synthase (n-C18:1), EC 2.7.8.5
   CDP-1,2-dioctadec-11-enoylglycerol + Glycerol 3-phosphate => CMP + H+ + Phosphatidylglycerophosphate (dioctadec-11-enoyl, n-C18:1)  (cytosol)
   Genes: WP_001160187.1 or A1YW_RS12650 or A1YW_RS15235

87. phosphatidylglycerol phosphate phosphatase (n-C18:1), EC 3.1.3.27
   H2O + Phosphatidylglycerophosphate (dioctadec-11-enoyl, n-C18:1) => Phosphatidylglycerol (dioctadec-11-enoyl, n-C18:1) + phosphate  (cytosol)
   Genes: (WP_000154044.1 or A1YW_RS20485) or (A1YW_RS15675 or WP_001256530.1)

88. Phosphatidylserine syntase (n-C18:1), EC 2.7.8.8
   CDP-1,2-dioctadec-11-enoylglycerol + L-serine => CMP + H+ + phosphatidylserine (dioctadec-11-enoyl, n-C18:1)  (cytosol)
   Genes: A1YW_RS09260

89. Phosphatidylserine decarboxylase (n-C18:1), EC 4.1.1.65
   H+ + phosphatidylserine (dioctadec-11-enoyl, n-C18:1) => CO2 + phosphatidylethanolamine (dioctadec-11-enoyl, n-C18:1)  (cytosol)
   Genes: A1YW_RS00570 or WP_001572265.1

90. Lysophospholipase L1 (2-acylglycerophosphotidate, n-C18:1), EC 3.1.1.5
   1-octadec-11-enoyl-sn-glycerol 3-phosphate + H2O => Glycerol 3-phosphate + H+ + octadecenoate (n-C18:1)  (cytosol)
   Genes: A1YW_RS02595 or WP_000487654.1

91. anteisopentadecanoyl-glycerol-3-phosphate O-acyltransferase, EC 2.3.1.15
   fa4coa,Anteiso-C15:0 CoA Anteisopentadecanoyl-CoA + Glycerol 3-phosphate + H+ => 1-anteisopentadecanoyl-sn-glycerol 3-phosphate (12-methyl-tetradecanoyl, anteiso-C15) + CoA  (cytosol)
   Genes: (A1YW_RS01410 or WP_001272796.1) or (A1YW_RS06550 and A1YW_RS16970)

92. anteisopentadecanoyl-1-acylglycerol-3-phosphate O-acyltransferase, EC 2.3.1.51
   1-anteisopentadecanoyl-sn-glycerol 3-phosphate (12-methyl-tetradecanoyl, anteiso-C15) + fa4coa,Anteiso-C15:0 CoA Anteisopentadecanoyl-CoA => CoA + H+ + 1,2-dianteisopentadecanoyl-sn-glycerol 3-phosphate (12-methyl-tetradecanoyl, anteiso-C15)  (cytosol)
   Genes: A1YW_RS06755 or WP_000965712.1

93. anteisopentadecanoyl-phosphatidate cytidylyltransferase, EC 2.7.7.41
   CTP + H+ + 1,2-dianteisopentadecanoyl-sn-glycerol 3-phosphate (12-methyl-tetradecanoyl, anteiso-C15) => CDP-1,2-dianteisopentadecanoylglycerol (12-methyl-tetradecanoyl, anteiso-C15) + Diphosphate  (cytosol)
   Genes: A1YW_RS15230 or A1YW_RS21665

94. anteisopentadecanoyl-CDPdiacylglycerolsn-glycerol-3-phosphate 3-phosphatidyltransferase, EC 2.7.8.5
   CDP-1,2-dianteisopentadecanoylglycerol (12-methyl-tetradecanoyl, anteiso-C15) + Glycerol 3-phosphate => CMP + H+ + Phosphatidylglycerophosphate (12-methyl-tetradecanoyl, anteiso-C15)  (cytosol)
   Genes: A1YW_RS12650 or A1YW_RS15235 or WP_001160187.1

95. anteisopentadecanoyl-Phosphatidylglycerophosphate phosphohydrolase, EC 3.1.3.27
   H2O + Phosphatidylglycerophosphate (12-methyl-tetradecanoyl, anteiso-C15) => Phosphatidylglycerol (12-methyl-tetradecanoyl, anteiso-C15) + phosphate  (cytosol)
   Genes: (A1YW_RS20485 or WP_000154044.1) or (A1YW_RS15675 or WP_001256530.1)

96. anteisopentadecanoyl-CDPdiacylglycerol-serine O-phosphatidyltransferase, EC 2.7.8.8
   CDP-1,2-dianteisopentadecanoylglycerol (12-methyl-tetradecanoyl, anteiso-C15) + L-serine => CMP + H+ + Phosphatidylserine (12-methyl-tetradecanoyl, anteiso-C15)  (cytosol)
   Genes: A1YW_RS09260

97. anteisopentadecanoyl-phosphatidylserine decarboxylase, EC 4.1.1.65
   H+ + Phosphatidylserine (12-methyl-tetradecanoyl, anteiso-C15) => CO2 + Phosphatidylethanolamine (12-methyl-tetradecanoyl, anteiso-C15)  (cytosol)
   Genes: WP_001572265.1 or A1YW_RS00570

98. anteisoheptadecanoyl-glycerol-3-phosphate O-acyltransferase, EC 2.3.1.15
   fa12coa,Anteiso-C17:0 CoA Anteisoheptadecanoyl-CoA + Glycerol 3-phosphate => 1-anteisoheptadecanoyl-sn-glycerol 3-phosphate (14-methyl-hexadecanoyl, anteiso-C17) + CoA  (cytosol)
   Genes: (A1YW_RS01410 or WP_001272796.1) or (A1YW_RS06550 and A1YW_RS16970)

99. anteisoheptadecanoyl-1-acylglycerol-3-phosphate O-acyltransferase, EC 2.3.1.51
   1-anteisoheptadecanoyl-sn-glycerol 3-phosphate (14-methyl-hexadecanoyl, anteiso-C17) + fa12coa,Anteiso-C17:0 CoA Anteisoheptadecanoyl-CoA => CoA + 1,2-dianteisoheptadecanoyl-sn-glycerol 3-phosphate (14-methyl-hexadecanoyl, anteiso-C17)  (cytosol)
   Genes: A1YW_RS06755 or WP_000965712.1

100. anteisoheptadecanoyl-phosphatidate cytidylyltransferase, EC 2.7.7.41
   CTP + H+ + 1,2-dianteisoheptadecanoyl-sn-glycerol 3-phosphate (14-methyl-hexadecanoyl, anteiso-C17) => CDP-1,2-dianteisoheptadecanoylglycerol (14-methyl-hexadecanoyl, anteiso-C17) + Diphosphate  (cytosol)
   Genes: A1YW_RS21665 or A1YW_RS15230

101. anteisoheptadecanoyl-CDPdiacylglycerolsn-glycerol-3-phosphate 3-phosphatidyltransferase, EC 2.7.8.5
   CDP-1,2-dianteisoheptadecanoylglycerol (14-methyl-hexadecanoyl, anteiso-C17) + Glycerol 3-phosphate => CMP + H+ + Phosphatidylglycerophosphate (14-methyl-hexadecanoyl, anteiso-C17)  (cytosol)
   Genes: WP_001160187.1 or A1YW_RS12650 or A1YW_RS15235

102. anteisoheptadecanoyl-Phosphatidylglycerophosphate phosphohydrolase, EC 3.1.3.27
   H2O + Phosphatidylglycerophosphate (14-methyl-hexadecanoyl, anteiso-C17) => Phosphatidylglycerol (14-methyl-hexadecanoyl, anteiso-C17) + phosphate  (cytosol)
   Genes: (A1YW_RS20485 or WP_000154044.1) or (A1YW_RS15675 or WP_001256530.1)

103. anteisoheptadecanoyl-CDPdiacylglycerol-serine O-phosphatidyltransferase, EC 2.7.8.8
   CDP-1,2-dianteisoheptadecanoylglycerol (14-methyl-hexadecanoyl, anteiso-C17) + L-serine => CMP + H+ + Phosphatidylserine (14-methyl-hexadecanoyl, anteiso-C17)  (cytosol)
   Genes: A1YW_RS09260

104. anteisoheptadecanoyl-phosphatidylserine decarboxylase, EC 4.1.1.65
   H+ + Phosphatidylserine (14-methyl-hexadecanoyl, anteiso-C17) => CO2 + Phosphatidylethanolamine (14-methyl-hexadecanoyl, anteiso-C17)  (cytosol)
   Genes: WP_001572265.1 or A1YW_RS00570

Subsystem: Glycerophospholipid metabolism